AGORA2 Campylobacter jejuni subsp doylei 269 97: Biotin metabolism
Organism: Campylobacter jejuni subsp doylei 269 97
15 reactions and 6 genes.

- L-alanine + H+ + Pimeloyl-CoA <-> 8-Amino-7-oxononanoate + CO2 + CoA in the cytosol. 8-amino-7-oxononanoate synthase (EC 2.3.1.47), no gene assigned. MetaNetX MNXR733.
- 8-Amino-7-oxononanoate + S-Adenosyl-L-methionine <-> S-Adenosyl-4-methylthio-2-oxobutanoate + 7,8-Diaminononanoate in the cytosol. adenosylmethionine-8-amino-7-oxononanoate transaminase (EC 2.6.1.62), encoded by 360109.1.1638.peg. MetaNetX MNXR700.
- ATP + CO2 + 7,8-Diaminononanoate -> ADP + Dethiobiotin + 3 H+ + phosphate in the cytosol. dethiobiotin synthase (EC 6.3.3.3), encoded by 360109.1.1637.peg. MetaNetX MNXR1455.
- S-Adenosyl-L-methionine + Dethiobiotin + Sulfur -> Biotin + 5-Deoxyadenosine + H+ + L-methionine in the cytosol. Biotin synthase (EC 2.8.1.6), encoded by 360109.1.2034.peg. MetaNetX MNXR81823.
- Holocarboxylase (biotin covalent bound to Lys residue of apoC) + ATP + Bicarbonate -> ADP + Carboxybiotin-carboxyl-carrier protein + H+ + phosphate in the cytosol. biotin-carboxyl-carrier-protein:carbon-dioxide ligase (ADP-forming), encoded by JJD26997_RS01975 and unknown genes and JJD26997_RS01970.
- S-Adenosyl-L-methionine + Malonyl-CoA -> S-Adenosyl-L-homocysteine + Malonyl-CoA methyl ester in the cytosol. Malonyl-CoA methyltransferase BioC (EC 2.1.1.197), no gene assigned.
- H+ + Malonyl-[acyl-carrier protein] + Malonyl-CoA methyl ester -> 3-ketoglutaryl-ACP methyl ester + CO2 + CoA in the cytosol. Malonyl-CoA condensation catalyzed by FabH, no gene assigned.
- 3-ketoglutaryl-ACP methyl ester + H+ + NADPH -> 3-hydroxyglutaryl-ACP methyl ester + NADP+ in the cytosol. 3-ketoacyl-ACP-reductase (FabG), no gene assigned.
- 3-hydroxyglutaryl-ACP methyl ester -> Enoylglutaryl-ACP methyl ester + H2O in the cytosol. 3-hydroxyacyl-ACP-dehydratase (FabZ), no gene assigned.
- Enoylglutaryl-ACP methyl ester + H+ + NADPH -> Glutaryl-ACP methyl ester + NADP+ in the cytosol. Enoyl-ACP-reductase (FabI), no gene assigned.
- Glutaryl-ACP methyl ester + H+ + Malonyl-[acyl-carrier protein] -> 3-ketopimeloyl-ACP methyl ester + acyl carrier protein + CO2 in the cytosol. Glutaryl-ACP condensation catalyzed by FabB or FabF, no gene assigned.
- 3-ketopimeloyl-ACP methyl ester + H+ + NADPH -> 3-hydroxypimeloyl-ACP methyl ester + NADP+ in the cytosol. 3-ketoacyl-ACP-reductase (FabG), no gene assigned.
- 3-hydroxypimeloyl-ACP methyl ester -> Enoylpimeloyl-ACP methyl ester + H2O in the cytosol. 3-hydroxyacyl-ACP-dehydratase (FabZ), no gene assigned.
- Enoylpimeloyl-ACP methyl ester + H+ + NADPH -> NADP+ + Pimeloyl-ACP methyl ester in the cytosol. Enoyl-ACP-reductase (FabI), no gene assigned.
- H2O + Pimeloyl-ACP methyl ester -> H+ + methanol + Pimeloyl-ACP in the cytosol. Cleavage of ester from pimeloyl-ACP methyl ester (BioH) (EC 3.1.1.85), encoded by 360109.1.1640_7.peg.